blankName (QuantitativeBiology/ai-hackathon-humangem): Carnitine shuttle (peroxisomal)
Organism: Homo sapiens
8 reactions and 7 genes.

1. MAR03027
   L-carnitine [cytosol] + malonyl-carnitine [peroxisome] <-> L-carnitine [peroxisome] + malonyl-carnitine [cytosol]
   Evidence: PMID 14598172, 18406340, 6361812, 8132483, 1735445, 1988962, 2351134, 2355017, 7892212

2. palmitoyl-CoA:L-carnitine O-palmitoyltransferase, EC 2.3.1.21
   CoA + malonyl-carnitine <-> L-carnitine + malonyl-CoA  (peroxisome)
   Genes: CPT1A or CPT1C or CPT1B
   Evidence: PMID 1735445, 1988962, 2355017, 6361812, 7892212

3. MAR03029
   L-carnitine [cytosol] + O-acetylcarnitine [peroxisome] <-> L-carnitine [peroxisome] + O-acetylcarnitine [cytosol]
   Genes: CRAT
   Evidence: PMID 14598172, 1735445, 18406340, 1988962, 2351134, 2355017, 6361812, 7892212, 8132483

4. Acetyl-CoA:carnitine O-acetyltransferase, EC 2.3.1.7
   CoA + O-acetylcarnitine <-> acetyl-CoA + L-carnitine  (peroxisome)
   Genes: CRAT
   Evidence: PMID 2351134, 12562770, 14598172, 2351134, 6361812, 8132483

5. MAR03033
   L-carnitine [cytosol] + L-octanoylcarnitine [peroxisome] <-> L-carnitine [peroxisome] + L-octanoylcarnitine [cytosol]
   Genes: SLC25A20 or SLC25A29
   Evidence: PMID 14598172, 18406340, 6361812, 8132483, 1735445, 1988962, 2351134, 2355017, 7892212

6. Octanoyl-CoA:L-carnitine O-octanoyltransferase, EC 2.3.1.137
   CoA + L-octanoylcarnitine <-> L-carnitine + octanoyl-CoA  (peroxisome)
   Genes: CROT
   Evidence: PMID 1735445, 1988962, 2355017, 6361812, 7892212

7. MAR03035
   L-carnitine [cytosol] + O-propanoylcarnitine [peroxisome] <-> L-carnitine [peroxisome] + O-propanoylcarnitine [cytosol]
   Genes: SLC25A20 or SLC25A29

8. MAR03037, EC 2.3.1.137
   CoA + O-propanoylcarnitine <-> L-carnitine + propanoyl-CoA  (peroxisome)
   Genes: CRAT
   Evidence: PMID 2351134, 12562770

Genes: CPT1A, CPT1C, CPT1B, CRAT, SLC25A20, SLC25A29, CROT